Glutathione metabolism in Salmonella enterica subsp enterica serovar Enteritidis str 648899 3 17
Subsystem of AGORA2 Salmonella enterica subsp enterica serovar Enteritidis str 648899 3 17, a genome-scale metabolic model of Salmonella enterica subsp enterica serovar Enteritidis str 648899 3 17, version 2.01. It holds 13 reactions and 24 genes.

1. Alanyl Aminopeptidase (Cys-Gly), EC 3.4.11.1, 3.4.11.2, 3.4.11.23, 3.4.13.-, 3.4.13.18
   L-cysteinylglycine + H2O → L-cysteine + Glycine  (cytosol)
   Genes: (WP_001018214.1 or SEEE9317_RS45670) or SEEE9317_RS42235 or SEEE9317_RS29495 or SEEE9317_RS34595 or SEEE9317_RS40135 or (SEEE9317_RS29275 or WP_000133534.1) or (SEEE9317_RS40135 or SEEE9317_RS27730)
   Rhea 28786; KEGG R00899; MetaNetX MNXR95828

2. Gamma-Glutamylcysteine Synthetase, EC 6.3.2.2
   ATP + L-cysteine + L-glutamate → ADP + gamma-L-Glutamyl-L-cysteine + H+ + phosphate  (cytosol)
   Genes: WP_000611821.1 or SEEE9317_RS31590 or WP_001196907.1
   Rhea 13288; KEGG R00894; MetaNetX MNXR100074

3. Glutathione Synthetase, EC 6.3.2.3
   ATP + gamma-L-Glutamyl-L-cysteine + Glycine → ADP + Reduced glutathione + H+ + phosphate  (cytosol)
   Genes: WP_000593248.1 or SEEE9317_RS36765
   Rhea 13560; KEGG R00497; MetaNetX MNXR100450

4. Glutathione: 15-HPETE oxidoreductase
   15(S)-HPETE(1-) + 2 Reduced glutathione ⇌ Oxidized glutathione + H2O + (15S)-15-Hydroxy-5,8,11-cis-13-trans-eicosatetraenoate  (cytosol)
   Genes: WP_001181567.1 or SEEE9317_RS30360

5. glutathione disulfide reductase, EC 1.8.1.7
   2 Reduced glutathione + NADP+ ⇌ Oxidized glutathione + H+ + NADPH  (cytosol)
   Genes: SEEE9317_RS42900
   MetaNetX MNXR2826

6. Glutathione Peroxidase, EC 1.11.1.9
   2 Reduced glutathione + Hydrogen peroxide → Oxidized glutathione + 2 H2O  (cytosol)
   Genes: (WP_001181567.1 or SEEE9317_RS30360) or (WP_001181567.1 or SEEE9317_RS30360)
   MetaNetX MNXR2828

7. Glutathione:poly(4-glutamyl-cysteinyl)glycine 4-glutamylcysteinyltransferase
   (gamma-Glutamylcysteine)n-glycine + Reduced glutathione ⇌ [Glu(-Cys)]n+1-Gly + Glycine  (cytosol)
   Genes: WP_000805107.1

8. (5-L-Glutamyl)-L-Amino-Acid 5-Glutamyltransferase (Cyclizing), EC 2.3.2.4
   gamma-L-Glutamyl-L-cysteine → 5-oxoprolinate + L-cysteine  (cytosol)
   Genes: WP_001219167.1
   KEGG R02743; MetaNetX MNXR105350

9. 5-Oxoproline Amidohydrolase (ATP-Hydrolysing) (Ir), EC 3.5.2.9
   5-oxoprolinate + ATP + 2 H2O → ADP + L-glutamate + H+ + phosphate  (cytosol)
   Genes: WP_000105553.1 or SEEE9317_RS36680
   MetaNetX MNXR33124

10. (5-Glutamyl)-peptide:amino-acid 5-glutamyltransferase, EC 2.3.2.2
   L-3-Cyanoalanine + L-glutamate + H+ ⇌ gamma-Glutamyl-beta-cyanoalanine + H2O  (cytosol)
   Genes: SEEE9317_RS33075
   MetaNetX MNXR74185

11. (5-Glutamyl)-peptide:amino-acid 5-glutamyltransferase, EC 2.3.2.2
   L-3-Cyanoalanine + L-glutamate + 2 H+ → gamma-Glutamyl-3-aminopropiononitrile + CO2 + H2O  (cytosol)
   Genes: SEEE9317_RS33075
   MetaNetX MNXR79647

12. Gamma-glutamyltransferase, EC 2.3.2.2
   L-cysteinylglycine + L-glutamate → Reduced glutathione + H2O  (cytosol)
   Genes: SEEE9317_RS33075
   MetaNetX MNXR31648

13. trypanothione:hydroperoxide oxidoreductase
   N1,N8-Bis(glutathionyl)spermidine + Hydroperoxide ⇌ H2O + ROH + Trypanothione disulfide  (cytosol)
   Genes: WP_001068686.1 or WP_000152297.1